Vitamin B6 metabolism in an organism or community that the file does not name
Subsystem of 355277.4.JB197 (O2U/Lepto-Gluc-Metab), a genome-scale metabolic model of an organism or community that the file does not name. It holds 11 reactions and 7 genes.
The model file names no subsystems; reactions are grouped by the subsystem or pathway that their identifiers have in BiGG, VMH, KEGG or MetaCyc, so a group may be only a fragment of its pathway.
The model names genes by KEGG entries, such as lbj:LBJ_2141. These are probably homologs, not this organism's own genes.

1. 1.4.3.5 (Plastidal)
   Pyridoxamine phosphate + H2O + O2 -> NH3 + Pyridoxal phosphate + H2O2  (cytosol)
   Genes: lbj:LBJ_2141

2. Pyridoxine:oxygen oxidoreductase (deaminating), EC 1.1.3.12, 1.4.3.5
   Pyridoxol + O2 -> Pyridoxal + H2O2  (cytosol)
   Genes: lbj:LBJ_2141

3. PYRIDOXINE-4-DEHYDROGENASE-RXN, EC 1.1.1.65
   NADP + Pyridoxol <-> NADPH + H+ + Pyridoxal  (cytosol)
   Genes: rru:Rru_A1059

4. Pyridoxamine:oxygen oxidoreductase (deaminating), EC 1.4.3.5
   PM + H2O + O2 -> NH3 + H2O2 + Pyridoxal  (cytosol)
   Genes: lbj:LBJ_2141

5. O-Phospho-4-hydroxy-L-threonine phospho-lyase (adding water), EC 4.2.3.1
   4-(Phosphonooxy)-threonine + H2O -> 4-Hydroxy-L-threonine + Phosphate  (cytosol)
   Genes: lbj:LBJ_2549

6. NAD-dependent threonine 4-phosphate dehydrogenase, EC 1.1.1.262
   NAD + 4-(Phosphonooxy)-threonine <-> 2-Amino-3-oxo-4-phosphonooxybutyrate + NADH + H+  (cytosol)
   Genes: lbj:LBJ_0753

7. rxn05116
   H+ + 2-Amino-3-oxo-4-phosphonooxybutyrate -> 3-Amino-2-oxopropyl phosphate + CO2  (cytosol)
   Genes: lbj:LBJ_0753

8. pyridoxine 5'-phosphate synthase, EC 2.6.99.2
   1-deoxy-D-xylulose5-phosphate + 3-Amino-2-oxopropyl phosphate -> 2 H2O + Phosphate + H+ + Pyridoxine phosphate  (cytosol)
   Genes: lbj:LBJ_1705

9. 1.4.3.5 (Plastidal)
   Pyridoxine phosphate + O2 -> Pyridoxal phosphate + H2O2  (cytosol)
   Genes: lbj:LBJ_2141

10. O-Phospho-4-hydroxy-L-threonine:2-oxoglutarate aminotransferase, EC 2.6.1.52
   4-(Phosphonooxy)-threonine + 2-Oxoglutarate <-> 2-Oxo-3-hydroxy-4-phosphobutanoate + L-Glutamate  (cytosol)
   Genes: lbj:LBJ_2753

11. 4-phospho-D-erythronate:NAD+ 2-oxidoreductase, EC 1.1.1.290
   4-Phosphoerythronate + NAD <-> 2-Oxo-3-hydroxy-4-phosphobutanoate + NADH + H+  (cytosol)
   Genes: lbj:LBJ_2630